Pathway: Acarbose and validamycin biosynthesis - Nitratidesulfovibrio vulgaris Hildenborough
KEGG pathway dvu00525
Organism: Nitratidesulfovibrio vulgaris Hildenborough (Prokaryotes > Bacteria > Thermodesulfobacteriota > Nitratidesulfovibrio)
Derived from the reference map by orthology, which does not show that the pathway is active here.
Class: Metabolism > Biosynthesis of other secondary metabolites

Reactions
- D-Glucose 1-phosphate => dTDP-glucose. dTTP + D-Glucose 1-phosphate <=> Diphosphate + dTDP-glucose (R02328, EC 2.7.7.24). Catalysed by glucose-1-phosphate thymidylyltransferase: rfbA (DVU_0925).
- dTDP-glucose => dTDP-4-oxo-6-deoxy-D-glucose. dTDP-glucose <=> dTDP-4-oxo-6-deoxy-D-glucose + H2O (R06513, EC 4.2.1.46). Catalysed by dTDP-glucose 4,6-dehydratase: rfbB (DVU_1364).
